AGORA2 Salmonella enterica subsp enterica serovar Typhimurium str STm1: Geraniol degradation
Organism: Salmonella enterica subsp enterica serovar Typhimurium str STm1
4 reactions and 9 genes.

1. geranyl-diphosphate diphosphate-lyase [(3R)-linalool-forming] (GDPDPL)
   Geranyl diphosphate + H2O <-> (3R)-Linalool + Diphosphate  (cytosol)
   Genes: B571_RS41870 or WP_000424187.1

2. geranial:NAD+ oxidoreductase (GRNLOR)
   H2O + NAD+ + trans-Citral <-> Geranic acid + 2 H+ + NADH  (cytosol)
   Genes: B571_RS28915 or WP_000799940.1 or WP_001289141.1

3. 3-hydroxy-5-methylhex-4-enoyl-CoA:NAD+ oxidoreductase (HMHOR)
   3-Hydroxy-5-methylhex-4-enoyl-CoA + NAD+ <-> 5-Methyl-3-oxo-4-hexenoyl-CoA + H+ + NADH  (cytosol)
   Genes: B571_RS28390 or B571_RS30915

4. 3-hydroxy-3-(4-methylpent-3-en-1-yl)glutaryl-CoA acetate-lyase (HMPGCOAAL)
   3-Hydroxy-3-(4-methylpent-3-en-1-yl)glutaryl-CoA <-> 7-Methyl-3-oxo-6-octenoyl-CoA + Acetate  (cytosol)
   Genes: WP_001029667.1 or B571_RS32010